Reactions with no subsystem in Flavonifractor sp. An82 (part 1 of 2)
Subsystem of 1965660.0 (lanl/friendlyNets), a genome-scale metabolic model of Flavonifractor sp. An82. It holds 229 reactions and 186 genes.

- => DNA replication in the cytosol. DNA replication, encoded by (WP_087336550.1 and WP_087335033.1 and (WP_087334439.1 or WP_242956891.1) and WP_087338841.1 and WP_087334049.1 and WP_087334237.1 and WP_087335022.1 and WP_087335068.1 and WP_242956783.1 and WP_087335020.1 and WP_087334371.1 and WP_087335031.1 and (WP_087337925.1 or WP_087336536.1) and WP_087335048.1 and WP_087337606.1) or WP_087333368.1 or WP_087333851.1 or WP_087338488.1.
- 0.00719528 Siroheme + 0.00719528 Mn2+ + 0.00309563 glycerol teichoic acid (n=45), linked, unsubstituted + 0.0251172 Phosphatidylglycerol dioctadecanoyl + 0.00719528 Sulfate + 0.00309563 Stearoyllipoteichoic acid (n=24), linked, glucose substituted + 0.0251172 phosphatidylethanolamine dioctadecanoyl + 0.00719528 Heme + 0.0251172 Stearoylcardiolipin (B. subtilis) + 0.00309563 glycerol teichoic acid (n=45), linked, D-ala substituted + 0.00309563 tcam + 0.00719528 Ca2+ + 0.00309563 Stearoyllipoteichoic acid (n=24), linked, D-alanine substituted + 0.00719528 Cl- + 0.00309563 glycerol teichoic acid (n=45), linked, glucose substituted + 0.0116907 dGTP + 0.00719528 S-Adenosyl-L-methionine + 0.409331 Glycine + 0.176189 L-Phenylalanine + RNA transcription + Protein biosynthesis + 0.161028 L-Proline + 0.00719528 Calomide + 0.00719528 Tetrahydrofolate + 0.00719528 FAD + 0.0544956 L-Tryptophan + 0.0151845 TTP + 0.0424026 GTP + 0.11104 L-Tyrosine + 0.186842 L-Threonine + 0.00309563 Stearoyllipoteichoic acid (n=24), linked, unsubstituted + 0.267561 L-Alanine + 0.0261242 CTP + 0.261005 L-Glutamine + 41.2914 ATP + 0.00719528 NADP + 0.056954 L-Cysteine + 0.00719528 Fe2+ + 0.00719528 BIOT + 0.193398 L-Arginine + 0.00719528 Putrescine + 0.34746 L-Leucine + 0.00719528 UDP-N-acetylglucosamine + 0.00719528 CoA + 0.00719528 ACP + 0.00719528 Spermidine + 0.00309563 Stearoyllipoteichoic acid (n=24), linked, N-acetyl-D-glucosamine + 0.148326 L-Aspartate + 0.00719528 TPP + 0.00719528 Mg + 0.00309563 Bactoprenyl diphosphate + 0.00719528 NAD + DNA replication + 0.261005 L-Glutamate + 0.00309563 Peptidoglycan polymer (n subunits) + 0.0151845 dATP + 0.00719528 FMN + 0.00719528 K+ + 0.216753 L-Serine + 0.00719528 GSH + 0.00719528 Zn2+ + 0.00719528 Menaquinone 8 + 0.307716 L-Valine + 0.148326 L-Asparagine + 41.257 H+ + 0.0819482 L-Histidine + 0.113498 L-Methionine + 0.0116907 dCTP + 0.00719528 Riboflavin + 0.270429 L-Isoleucine + 0.0282247 UTP + 0.00719528 5-Methyltetrahydrofolate + 0.00719528 fe3 + 0.323695 L-Lysine + 0.00719528 10-Formyltetrahydrofolate + 0.00719528 Ubiquinone-8 + 0.00719528 Co2+ + 0.00719528 Cu2+ + 0.00719528 Pyridoxal phosphate + 0.00719528 2-Demethylmenaquinone 8 => 0.00719528 apo-ACP + Biomass + 0.00719528 Cobinamide + 41.2498 Phosphate + 0.00719528 Dimethylbenzimidazole + 41.257 ADP + 0.0123825 Peptidoglycan polymer (n-1 subunits) + 45.354 H2O + 0.184897 PPi in the cytosol. biomass, no gene assigned.
- Peptidoglycan polymer (n-1 subunits) + Undecaprenyl-diphospho-N-acetylmuramoyl--N-acetylglucosamine-L-ala-D-glu-meso-2-6-diaminopimeloyl-D-ala-D-ala <=> Bactoprenyl diphosphate + Peptidoglycan polymer (n subunits) in the cytosol. Peptidoglycan subunit synthesis, encoded by WP_242957039.1.
- Prenol-45n teichoic acid-glucose substituted + Peptidoglycan polymer (n-1 subunits) => H+ + Undecaprenylphosphate + glycerol teichoic acid (n=45), linked, glucose substituted in the cytosol. Teichoic acid (glucose substituted) export (EC 3.6.3.40), no gene assigned.
- Prenol-45n teichoic acid + Peptidoglycan polymer (n-1 subunits) => H+ + Undecaprenylphosphate + glycerol teichoic acid (n=45), linked, unsubstituted in the cytosol. Teichoic acid (unsubstituted) export (EC 3.6.3.40), no gene assigned.
- Prenol-45n teichoic acid-alanine substituted + Peptidoglycan polymer (n-1 subunits) => H+ + Undecaprenylphosphate + glycerol teichoic acid (n=45), linked, D-ala substituted in the cytosol. Teichoic acid (D-alanine substituted) export (EC 3.6.3.40), no gene assigned.
- H2O + gly-asp-L <=> Glycine + L-Aspartate in the cytosol. aminopeptidase (EC 3.4.13.18), encoded by WP_087335621.1 or WP_087335700.1 or WP_087339250.1.
- Gly-Phe + H2O <=> L-Phenylalanine + Glycine in the cytosol. Gly-Phe aminopeptidase (EC 3.4.11.2), encoded by WP_087335621.1 or WP_087335700.1 or WP_087339250.1.
- H2O + L-alanylglycine <=> L-Alanine + Glycine in the cytosol. aminopeptidase (EC 3.4.13.18), encoded by WP_087335621.1 or WP_087335700.1 or WP_087339250.1.
- Gly-Tyr + H2O <=> L-Tyrosine + Glycine in the cytosol. Gly-Try aminopeptidase (EC 3.4.11.2), encoded by WP_087335621.1 or WP_087335700.1 or WP_087339250.1.
- Gly-Gln + H2O <=> Glycine + L-Glutamine in the cytosol. aminopeptidase (EC 3.4.13.18), encoded by WP_087335621.1 or WP_087335700.1 or WP_087339250.1.
- Gly-Cys + H2O <=> Glycine + L-Cysteine in the cytosol. Gly-Cys aminopeptidase (EC 3.4.11.2), encoded by WP_087335621.1 or WP_087335700.1 or WP_087339250.1.
- gly-glu-L + H2O <=> L-Glutamate + Glycine in the cytosol. methionyl aminopeptidase, encoded by WP_087335621.1 or WP_087335700.1 or WP_087339250.1.
- H2O + ala-L-glu-L <=> L-Glutamate + L-Alanine in the cytosol. methionyl aminopeptidase, encoded by WP_087335621.1 or WP_087335700.1 or WP_087339250.1.
- H2O + ala-L-Thr-L <=> L-Threonine + L-Alanine in the cytosol. methionyl aminopeptidase, encoded by WP_087335621.1 or WP_087335700.1 or WP_087339250.1.
- Ala-Gln + H2O <=> L-Alanine + L-Glutamine in the cytosol. aminopeptidase (EC 3.4.13.18), encoded by WP_087335621.1 or WP_087335700.1 or WP_087339250.1.
- H2O + ala-L-asp-L <=> L-Alanine + L-Aspartate in the cytosol. aminopeptidase (EC 3.4.13.18), encoded by WP_087335621.1 or WP_087335700.1 or WP_087339250.1.
- Ala-His + H2O <=> L-Alanine + L-Histidine in the cytosol. aminopeptidase (EC 3.4.13.18), encoded by WP_087335621.1 or WP_087335700.1 or WP_087339250.1.
- met-L-ala-L + H2O + H+ <=> L-Alanine + L-Methionine in the cytosol. methionyl aminopeptidase, encoded by WP_087335621.1 or WP_087335700.1 or WP_087339250.1.
- H2O + Gly-Met <=> Glycine + L-Methionine in the cytosol. aminopeptidase (EC 3.4.13.18), encoded by WP_087335621.1 or WP_087335700.1 or WP_087339250.1.
- Gly-Leu + H2O <=> Glycine + L-Leucine in the cytosol. Gly-Leu aminopeptidase (EC 3.4.11.2), encoded by WP_087335621.1 or WP_087335700.1 or WP_087339250.1.
- H2O + gly-asn-L <=> Glycine + L-Asparagine in the cytosol. methionyl aminopeptidase, encoded by WP_087335621.1 or WP_087335700.1 or WP_087339250.1.
- 1-Acyl-sn-glycero-3-phosphoethanolamine hexadec-9-enoyl + H2O <=> Glycerophosphoethanolamine + hexadecenoate + H+ in the cytosol. Lysophospholipase L1 (2-acylglycerophosphoethanolamine, n-C16:1) (periplasm) (EC 3.1.1.5), encoded by WP_087335991.1.
- 2-Acyl-sn-glycero-3-phosphoethanolamine dodecanoyl + H2O <=> H+ + Glycerophosphoethanolamine + ddca in the cytosol. Lysophospholipase L2 (2-acylglycerophosphoethanolamine, n-C12:0) (EC 3.1.1.5), encoded by WP_087335991.1.
- L-2-Lysophosphatidylethanolamine + H2O <=> H+ + Glycerophosphoethanolamine + octadecenoate in the cytosol. Lysophospholipase L1 (2-acylglycerophosphoethanolamine, n-C18:1) (periplasm) (EC 3.1.1.5), encoded by WP_087335991.1.
- 2-Acyl-sn-glycero-3-phosphoethanolamine (n-C16:0) + H2O <=> Palmitate + H+ + Glycerophosphoethanolamine in the cytosol. Lysophospholipase L2 (2-acylglycerophosphoethanolamine, n-C16:0) (EC 3.1.1.5), encoded by WP_087335991.1.
- 1-hexadecanoyl-sn-glycerol 3-phosphate + H2O <=> 2 H+ + Glycerol-3-phosphate + Palmitate in the cytosol. Lysophospholipase L1 (2-acylglycerophosphotidate, n-C16:0) (periplasm) (EC 3.1.1.5), encoded by WP_087335991.1.
- Glycerol-3-phosphate + CDP-1,2-diisopentadecanoylglycerol <=> Diisopentadecanoylphosphatidylglycerophosphate + CMP in the cytosol. isopentadecanoyl-CDPdiacylglycerol:sn-glycerol-3-phosphate 3-phosphatidyltransferase (EC 2.7.8.5), encoded by WP_087339159.1 or WP_087339091.1.
- 2-dodecanoyl-sn-glycerol 3-phosphate + H2O <=> ddca + 2 H+ + Glycerol-3-phosphate in the cytosol. Lysophospholipase L2 (2-acylglycerophosphotidate, n-C12:0) (EC 3.1.1.5), encoded by WP_087335991.1.
- 1-dodecanoyl-sn-glycerol 3-phosphate + H2O <=> H+ + Glycerol-3-phosphate + ddca in the cytosol. Lysophospholipase L1 (2-acylglycerophosphotidate, n-C12:0) (periplasm) (EC 3.1.1.5), encoded by WP_087335991.1.
- 2-octadec-11-enoyl-sn-glycerol 3-phosphate + H2O <=> octadecenoate + 2 H+ + Glycerol-3-phosphate in the cytosol. Lysophospholipase L2 (2-acylglycerophosphotidate, n-C18:1) (EC 3.1.1.5), encoded by WP_087335991.1.
- 1-octadec-11-enoyl-sn-glycerol 3-phosphate + H2O <=> 2 H+ + Glycerol-3-phosphate + octadecenoate in the cytosol. Lysophospholipase L1 (2-acylglycerophosphotidate, n-C18:1) (periplasm) (EC 3.1.1.5), encoded by WP_087335991.1.
- CDP-1,2-dianteisopentadecanoylglycerol + Glycerol-3-phosphate <=> Dianteisopentadecanoylphosphatidylglycerophosphate + CMP in the cytosol. anteisopentadecanoyl-CDPdiacylglycerol:sn-glycerol-3-phosphate 3-phosphatidyltransferase (EC 2.7.8.5), encoded by WP_087339159.1 or WP_087339091.1.
- CDP-1,2-dihexadecanoylglycerol + Glycerol-3-phosphate <=> Phosphatidylglycerophosphate dihexadecanoyl + CMP in the cytosol. Phosphatidylglycerol synthase (n-C16:0) (EC 2.7.8.5), encoded by WP_087339159.1 or WP_087339091.1.
- CDP-1,2-dioctadec-11-enoylglycerol + Glycerol-3-phosphate <=> Phosphatidylglycerophosphate dioctadec-11-enoyl + CMP in the cytosol. Phosphatidylglycerol synthase (n-C18:1) (EC 2.7.8.5), encoded by WP_087339159.1 or WP_087339091.1.
- 2-octadecanoyl-sn-glycerol 3-phosphate + H2O <=> ocdca + 2 H+ + Glycerol-3-phosphate in the cytosol. Lysophospholipase L2 (2-acylglycerophosphotidate, n-C18:0) (EC 3.1.1.5), encoded by WP_087335991.1.
- H2O + 1-octadecanoyl-sn-glycerol 3-phosphate <=> H+ + Glycerol-3-phosphate + ocdca in the cytosol. Lysophospholipase L1 (2-acylglycerophosphotidate, n-C18:0) (periplasm) (EC 3.1.1.5), encoded by WP_087335991.1.
- Glycerol-3-phosphate + CDP-1,2-diisohexadecanoylglycerol <=> Diisohexadecanoylphosphatidylglycerophosphate + CMP in the cytosol. isohexadecanoyl-CDPdiacylglycerol:sn-glycerol-3-phosphate 3-phosphatidyltransferase (EC 2.7.8.5), encoded by WP_087339159.1 or WP_087339091.1.
- 2-hexadec-9-enoyl-sn-glycerol 3-phosphate + H2O <=> 2 H+ + Glycerol-3-phosphate + hexadecenoate in the cytosol. Lysophospholipase L2 (2-acylglycerophosphotidate, n-C16:1) (EC 3.1.1.5), encoded by WP_087335991.1.
- Glycerol-3-phosphate + Dodecanoyl-ACP => ACP + 1-dodecanoyl-sn-glycerol 3-phosphate in the cytosol. glycerol-3-phosphate acyltransferase (C12:0) (EC 2.3.1.15), encoded by WP_087339930.1 or WP_087189306.1.
- ATP + ACP + hexadecenoate => Hexadecenoyl-ACP + PPi + AMP + 2 H+ in the cytosol. acyl-[acyl-carrier-protein] synthetase  (n-C16:1) (EC 6.2.1.20), encoded by WP_087339930.1 or WP_087189306.1.
- 1-hexadec-9-enoyl-sn-glycerol 3-phosphate + H+ + Hexadecenoyl-ACP => ACP + 1,2-dihexadec-9-enoyl-sn-glycerol 3-phosphate in the cytosol. 1-hexadec-7-enoyl-sn-glycerol 3-phosphate O-acyltransferase (n-C16:1) (EC 2.3.1.51), encoded by WP_087334221.1.
- ATP + ddca + ACP => PPi + AMP + H+ + Dodecanoyl-ACP in the cytosol. laurate-[acyl-carrier-protein] ligase (EC 6.2.1.20), encoded by WP_087339930.1 or WP_087189306.1.
- Dodecanoyl-ACP + H+ + 1-dodecanoyl-sn-glycerol 3-phosphate => 1,2-didodecanoyl-sn-glycerol 3-phosphate + ACP in the cytosol. 1-tetradecanoyl-sn-glycerol 3-phosphate O-acyltransferase (n-C12:0) (EC 2.3.1.51), encoded by WP_087334221.1.
- ATP + ACP + tetradecenoate => PPi + AMP + 2 H+ + Tetradecenoyl-ACP in the cytosol. acyl-[acyl-carrier-protein] synthetase  (n-C14:1) (EC 6.2.1.20), encoded by WP_087339930.1 or WP_087189306.1.
- Tetradecenoyl-ACP + H+ + 1-tetradec-7-enoyl-sn-glycerol 3-phosphate => ACP + 1,2-ditetradec-7-enoyl-sn-glycerol 3-phosphate in the cytosol. 1-tetradec-7-enoyl-sn-glycerol 3-phosphate O-acyltransferase (n-C14:1) (EC 2.3.1.51), encoded by WP_087334221.1.
- 1,2-ditetradec-7-enoyl-sn-glycerol 3-phosphate + CTP => CDP-1,2-ditetradec-7-enoylglycerol + PPi + H+ in the cytosol. CDP-diacylglycerol synthetase (n-C14:1) (EC 2.7.7.41), encoded by WP_242956765.1.
- Glycerol-3-phosphate + CDP-1,2-ditetradec-7-enoylglycerol <=> Phosphatidylglycerophosphate ditetradec-7-enoyl + CMP in the cytosol. Phosphatidylglycerol synthase (n-C14:1) (EC 2.7.8.5), encoded by WP_087339159.1 or WP_087339091.1.
- 2 H+ + Glycerol-3-phosphate + Tetradecenoyl-ACP => ACP + 1-tetradec-7-enoyl-sn-glycerol 3-phosphate in the cytosol. glycerol-3-phosphate acyltransferase (C14:1) (EC 2.3.1.15), encoded by WP_087339930.1 or WP_087189306.1.
- 1-tetradec-7-enoyl-sn-glycerol 3-phosphate + H2O => tetradecenoate + 2 H+ + Glycerol-3-phosphate in the cytosol. Lysophospholipase L1 (2-acylglycerophosphotidate, n-C14:1) (periplasm) (EC 3.1.1.5), encoded by WP_087335991.1.
- Glycerol-3-phosphate + CDP-1,2-dioctadecanoylglycerol <=> Phosphatidylglycerophosphate dioctadecanoyl + CMP in the cytosol. Phosphatidylglycerol synthase (n-C18:0) (EC 2.7.8.5), encoded by WP_087339159.1 or WP_087339091.1.
- H2O + Phosphatidylglycerophosphate dioctadecanoyl => Phosphate + H+ + Phosphatidylglycerol dioctadecanoyl in the cytosol. phosphatidylglycerol phosphate phosphatase (n-C18:0) (EC 3.1.3.27), no gene assigned.
- 2 Phosphatidylglycerol dioctadecanoyl => Glycerol + Stearoylcardiolipin (B. subtilis) in the cytosol. stearoyl-cardiolipin synthase, no gene assigned.
- 2-hexadecanoyl-sn-glycerol 3-phosphate + H2O <=> 2 H+ + Glycerol-3-phosphate + Palmitate in the cytosol. Lysophospholipase L2 (2-acylglycerophosphotidate, n-C16:0) (EC 3.1.1.5), encoded by WP_087335991.1.
- 2-tetradecanoyl-sn-glycerol 3-phosphate + H2O <=> 2 H+ + Glycerol-3-phosphate + Myristic acid in the cytosol. Lysophospholipase L2 (2-acylglycerophosphotidate, n-C14:0) (EC 3.1.1.5), encoded by WP_087335991.1.
- Glycerol-3-phosphate + CDP-1,2-dianteisoheptadecanoylglycerol <=> Dianteisoheptadecanoylphosphatidylglycerophosphate + CMP in the cytosol. anteisoheptadecanoyl-CDPdiacylglycerol:sn-glycerol-3-phosphate 3-phosphatidyltransferase (EC 2.7.8.5), encoded by WP_087339159.1 or WP_087339091.1.
- CDP-1,2-ditetradecanoylglycerol + Glycerol-3-phosphate <=> Phosphatidylglycerophosphate ditetradecanoyl + CMP in the cytosol. Phosphatidylglycerol synthase (n-C14:0) (EC 2.7.8.5), encoded by WP_087339159.1 or WP_087339091.1.
- CDP-1,2-diisoheptadecanoylglycerol + Glycerol-3-phosphate <=> Diisoheptadecanoylphosphatidylglycerophosphate + CMP in the cytosol. isoheptadecanoyl-CDPdiacylglycerol:sn-glycerol-3-phosphate 3-phosphatidyltransferase (EC 2.7.8.5), encoded by WP_087339159.1 or WP_087339091.1.
- 2 H+ + Glycerol-3-phosphate + Palmitoyl-ACP => ACP + 1-hexadecanoyl-sn-glycerol 3-phosphate in the cytosol. glycerol-3-phosphate acyltransferase (C16:0) (EC 2.3.1.15), encoded by WP_087339930.1 or WP_087189306.1.
- Palmitoyl-ACP + H+ + 1-hexadecanoyl-sn-glycerol 3-phosphate => 1,2-dihexadecanoyl-sn-glycerol 3-phosphate + ACP in the cytosol. 1-hexadecanoyl-sn-glycerol 3-phosphate O-acyltransferase (n-C16:0) (EC 2.3.1.51), encoded by WP_087334221.1.
- CTP + 1,2-dihexadecanoyl-sn-glycerol 3-phosphate => PPi + H+ + CDP-1,2-dihexadecanoylglycerol in the cytosol. CDP-diacylglycerol synthetase (n-C16:0) (EC 2.7.7.41), encoded by WP_242956765.1.
- Palmitoyl-CoA + 1-hexadecanoyl-sn-glycerol 3-phosphate => CoA + 1,2-dihexadecanoyl-sn-glycerol 3-phosphate in the cytosol. palmitoyl-1-acylglycerol-3-phosphate O-acyltransferase (EC 2.3.1.51), encoded by WP_087334221.1.
- H2O + 1-hexadec-9-enoyl-sn-glycerol 3-phosphate <=> 2 H+ + Glycerol-3-phosphate + hexadecenoate in the cytosol. Lysophospholipase L1 (2-acylglycerophosphotidate, n-C16:1) (periplasm) (EC 3.1.1.5), encoded by WP_087335991.1.
- Glycerol-3-phosphate + CDP-1,2-diisotetradecanoylglycerol <=> Diisotetradecanoylphosphatidylglycerophosphate + CMP in the cytosol. isotetradecanoyl-CDPdiacylglycerol:sn-glycerol-3-phosphate 3-phosphatidyltransferase (EC 2.7.8.5), encoded by WP_087339159.1 or WP_087339091.1.
- H2O + 1-tetradecanoyl-sn-glycerol 3-phosphate <=> H+ + Glycerol-3-phosphate + Myristic acid in the cytosol. Lysophospholipase L1 (2-acylglycerophosphotidate, n-C14:0) (periplasm) (EC 3.1.1.5), encoded by WP_087335991.1.
- Glycerol-3-phosphate + CDP-1,2-didodecanoylglycerol <=> Phosphatidylglycerophosphate didodecanoyl + CMP in the cytosol. Phosphatidylglycerol synthase (n-C12:0) (EC 2.7.8.5), encoded by WP_087339159.1 or WP_087339091.1.
- Glycerol-3-phosphate + CDP-1,2-dihexadec-9-enoylglycerol <=> Phosphatidylglycerophosphate dihexadec-9-enoyl + CMP in the cytosol. Phosphatidylglycerol synthase (n-C16:1) (EC 2.7.8.5), encoded by WP_087339159.1 or WP_087339091.1.
- 2-Acyl-sn-glycero-3-phosphoethanolamine tetradecanoyl + H2O <=> Myristic acid + H+ + Glycerophosphoethanolamine in the cytosol. Lysophospholipase L2 (2-acylglycerophosphoethanolamine, n-C14:0) (EC 3.1.1.5), encoded by WP_087335991.1.
- 2-Acyl-sn-glycero-3-phosphoethanolamine octadec-11-enoyl + H2O <=> H+ + Glycerophosphoethanolamine + octadecenoate in the cytosol. Lysophospholipase L2 (2-acylglycerophosphoethanolamine, n-C18:1) (EC 3.1.1.5), encoded by WP_087335991.1.
- 2-Acyl-sn-glycero-3-phosphoethanolamine (n-C18:0) + H2O <=> H+ + Glycerophosphoethanolamine + ocdca in the cytosol. Lysophospholipase L2 (2-acylglycerophosphoethanolamine, n-C18:0) (EC 3.1.1.5), encoded by WP_087335991.1.
- 1-Acyl-sn-glycero-3-phosphoethanolamine tetradecanoyl + H2O <=> H+ + Glycerophosphoethanolamine + Myristic acid in the cytosol. Lysophospholipase L1 (2-acylglycerophosphoethanolamine, n-C14:0) (periplasm) (EC 3.1.1.5), encoded by WP_087335991.1.
- 1-Acyl-sn-glycero-3-phosphoethanolamine dodecanoyl + H2O <=> H+ + Glycerophosphoethanolamine + ddca in the cytosol. Lysophospholipase L1 (2-acylglycerophosphoethanolamine, n-C12:0) (periplasm) (EC 3.1.1.5), encoded by WP_087335991.1.
- 1-Acyl-sn-glycero-3-phosphoethanolamine hexadecanoyl + H2O <=> H+ + Palmitate + Glycerophosphoethanolamine in the cytosol. Lysophospholipase L1 (2-acylglycerophosphoethanolamine, n-C16:0) (periplasm) (EC 3.1.1.5), encoded by WP_087335991.1.
- 1-Acyl-sn-glycero-3-phosphoglycerol hexadecanoyl + H2O <=> H+ + Palmitate + Glycerophosphoglycerol in the cytosol. Lysophospholipase L1 (2-acylglycerophosphoglycerol, n-C16:0) (periplasm) (EC 3.1.1.5), encoded by WP_087335991.1.
- 2-Acyl-sn-glycero-3-phosphoglycerol hexadecanoyl + H2O <=> H+ + Palmitate + Glycerophosphoglycerol in the cytosol. Lysophospholipase L2 (2-acylglycerophosphoglycerol, n-C16:0) (EC 3.1.1.5), encoded by WP_087335991.1.
- 1-Acyl-sn-glycero-3-phosphoglycerol hexadec-9-enoyl + H2O <=> Glycerophosphoglycerol + H+ + hexadecenoate in the cytosol. Lysophospholipase L1 (2-acylglycerophosphoglycerol, n-C16:1) (periplasm) (EC 3.1.1.5), encoded by WP_087335991.1.
- 2-Acyl-sn-glycero-3-phosphoglycerol dodecanoyl + H2O <=> H+ + ddca + Glycerophosphoglycerol in the cytosol. Lysophospholipase L2 (2-acylglycerophosphoglycerol, n-C12:0) (EC 3.1.1.5), encoded by WP_087335991.1.
- 1-Acyl-sn-glycero-3-phosphoglycerol dodecanoyl + H2O <=> H+ + ddca + Glycerophosphoglycerol in the cytosol. Lysophospholipase L1 (2-acylglycerophosphoglycerol, n-C12:0) (periplasm) (EC 3.1.1.5), encoded by WP_087335991.1.
- 1-Acyl-sn-glycero-3-phosphoglycerol octadecanoyl + H2O <=> H+ + ocdca + Glycerophosphoglycerol in the cytosol. Lysophospholipase L1 (2-acylglycerophosphoglycerol, n-C18:0) (periplasm) (EC 3.1.1.5), encoded by WP_087335991.1.
- 2-Acyl-sn-glycero-3-phosphoglycerol octadecanoyl + H2O <=> H+ + ocdca + Glycerophosphoglycerol in the cytosol. Lysophospholipase L2 (2-acylglycerophosphoglycerol, n-C18:0) (EC 3.1.1.5), encoded by WP_087335991.1.
- 1-Acyl-sn-glycero-3-phosphoglycerol tetradec-7-enoyl + H2O <=> H+ + Glycerophosphoglycerol + tetradecenoate in the cytosol. Lysophospholipase L1 (2-acylglycerophosphoglycerol, n-C14:1) (periplasm) (EC 3.1.1.5), encoded by WP_087335991.1.
- 2-Acyl-sn-glycero-3-phosphoglycerol tetradecanoyl + H2O <=> H+ + Glycerophosphoglycerol + Myristic acid in the cytosol. Lysophospholipase L2 (2-acylglycerophosphoglycerol, n-C14:0) (EC 3.1.1.5), encoded by WP_087335991.1.
- 2-Acyl-sn-glycero-3-phosphoglycerol octadec-11-enoyl + H2O <=> H+ + Glycerophosphoglycerol + octadecenoate in the cytosol. Lysophospholipase L2 (2-acylglycerophosphoglycerol, n-C18:1) (EC 3.1.1.5), encoded by WP_087335991.1.
- 1-Acyl-sn-glycero-3-phosphoglycerol tetradecanoyl + H2O <=> H+ + Glycerophosphoglycerol + Myristic acid in the cytosol. Lysophospholipase L1 (2-acylglycerophosphoglycerol, n-C14:0) (periplasm) (EC 3.1.1.5), encoded by WP_087335991.1.
- 1-Acyl-sn-glycero-3-phosphoglycerol octadec-11-enoyl + H2O <=> H+ + Glycerophosphoglycerol + octadecenoate in the cytosol. Lysophospholipase L1 (2-acylglycerophosphoglycerol, n-C18:1) (periplasm) (EC 3.1.1.5), encoded by WP_087335991.1.
- 2-Acyl-sn-glycero-3-phosphoglycerol hexadec-9-enoyl + H2O <=> H+ + Glycerophosphoglycerol + hexadecenoate in the cytosol. Lysophospholipase L2 (2-acylglycerophosphoglycerol, n-C16:1) (EC 3.1.1.5), encoded by WP_087335991.1.
- 2-Acyl-sn-glycero-3-phosphoethanolamine hexadec-9-enoyl + H2O <=> H+ + Glycerophosphoethanolamine + hexadecenoate in the cytosol. Lysophospholipase L2 (2-acylglycerophosphoethanolamine, n-C16:1) (EC 3.1.1.5), encoded by WP_087335991.1.
- 1-Acyl-sn-glycero-3-phosphoethanolamine tetradec-7-enoyl + H2O <=> H+ + Glycerophosphoethanolamine + tetradecenoate in the cytosol. Lysophospholipase L1 (2-acylglycerophosphoethanolamine, n-C14:1) (periplasm) (EC 3.1.1.5), encoded by WP_087335991.1.
- CTP + 1,2-didodecanoyl-sn-glycerol 3-phosphate => CDP-1,2-didodecanoylglycerol + PPi + H+ in the cytosol. CDP-diacylglycerol synthetase (n-C12:0) (EC 2.7.7.41), encoded by WP_242956765.1.
- 1,2-dihexadec-9-enoyl-sn-glycerol 3-phosphate + CTP => CDP-1,2-dihexadec-9-enoylglycerol + PPi + H+ in the cytosol. CDP-diacylglycerol synthetase (n-C16:1) (EC 2.7.7.41), encoded by WP_242956765.1.
- 1,2-Dianteisopentadecanoyl-sn-glycerol + UDP-glucose <=> UDP + Monoglucosyl-1,2 dianteisopentadecanoylglycerol in the cytosol. anteisopentadecanoyl-UDP-glucosyltransferase (monoglucosyl), encoded by WP_087336400.1.
- UDP-glucose + Monoglucosyl-1,2 dianteisopentadecanoylglycerol <=> Diglucosyl-1,2 dianteisopentadecanoylglycerol + UDP in the cytosol. anteisopentadecanoyl-UDP-glucosyltransferase (diglucosyl), encoded by WP_087336400.1.
- Myristoyl-ACP + 1-tetradecanoyl-sn-glycerol 3-phosphate + H+ => ACP + 1,2-ditetradecanoyl-sn-glycerol 3-phosphate in the cytosol. 1-tetradecanoyl-sn-glycerol 3-phosphate O-acyltransferase (n-C14:0) (EC 2.3.1.51), encoded by WP_087334221.1.
- CTP + 1,2-ditetradecanoyl-sn-glycerol 3-phosphate => PPi + H+ + CDP-1,2-ditetradecanoylglycerol in the cytosol. CDP-diacylglycerol synthetase (n-C14:0) (EC 2.7.7.41), encoded by WP_242956765.1.
- 12-methyl-3-hydroxy-tetra-decanoyl-ACP <=> 12-methyl-trans-tetra-dec-2-enoyl-ACP + H2O in the cytosol. 12-methyl-3-hydroxy-tetra-decanoyl-ACP hydro-lyase (EC 4.2.1.0), encoded by WP_087339962.1.
- LACT + H2O <=> D-Glucose + Galactose in the cytosol. Lactose galactohydrolase (EC 3.2.1.108, 3.2.1.23), encoded by WP_204245896.1.
- H2O + Maltotetraose <=> D-Glucose + Amylotriose in the cytosol. Maltodextrin glucosidase (maltotetraose), encoded by WP_087338197.1.
- Maltoheptaose + H2O <=> D-Glucose + Maltohexaose in the cytosol. Maltodextrin glucosidase (maltoheptaose), encoded by WP_087338197.1.
- Maltose + Maltohexaose <=> D-Glucose + Maltoheptaose in the cytosol. Amylomaltase (maltohexaose) (EC 2.4.1.25), encoded by WP_087338869.1 or WP_087334726.1.
- Phosphate + Maltohexaose <=> Glucose-1-phosphate + Maltopentaose in the cytosol. Maltodextrin phosphorylase (maltohexaose), encoded by WP_087336772.1.
- Maltopentaose + Phosphate <=> Glucose-1-phosphate + Maltotetraose in the cytosol. Maltodextrin phosphorylase (maltopentaose), encoded by WP_087336772.1.
- Phosphate + Glycogen <=> Glucose-1-phosphate + glycogen(n-1) in the cytosol. 1,4-alpha-glucan-branching enzyme, encoded by WP_087336772.1.
- glycogen(n-1) + ADPglucose <=> Glycogen + ADP in the cytosol. glycogen synthase (ADPGlc) (EC 2.4.1.21), encoded by WP_242956889.1 or WP_087336769.1.
- fa11coa + 1-isoheptadecanoyl-sn-glycerol 3-phosphate => 1,2-diisoheptadecanoyl-sn-glycerol 3-phosphate + CoA + H+ in the cytosol. isoheptadecanoyl-1-acylglycerol-3-phosphate O-acyltransferase (EC 2.3.1.51), encoded by WP_087334221.1.
- CTP + 1,2-diisoheptadecanoyl-sn-glycerol 3-phosphate => PPi + H+ + CDP-1,2-diisoheptadecanoylglycerol in the cytosol. isoheptadecanoyl-phosphatidate cytidylyltransferase (EC 2.7.7.41), encoded by WP_242956765.1.
- 7-methyl-3-hydroxy-octanoyl-ACP <=> 7-methyl-trans-oct-2-enoyl-ACP + H2O in the cytosol. 7-methyl-3-hydroxy-octanoyl-ACP hydro-lyase (EC 4.2.1.0), encoded by WP_087339962.1.
- 1,2-Dianteisoheptadecanoyl-sn-glycerol + UDP-glucose <=> Monoglucosyl-1,2 dianteisoheptadecanoylglycerol + UDP in the cytosol. anteisoheptadecanoyl-UDP-glucosyltransferase (monoglucosyl), encoded by WP_087336400.1.
- UDP-glucose + Monoglucosyl-1,2 dianteisoheptadecanoylglycerol <=> Diglucosyl-1,2 dianteisoheptadecanoylglycerol + UDP in the cytosol. anteisoheptadecanoyl-UDP-glucosyltransferase (diglucosyl), encoded by WP_087336400.1.
- 2 GSH + Arsenate + H+ <=> Oxidized glutathione + Arsenite + H2O in the cytosol. arsenate reductase, encoded by WP_087338458.1.
- TTP + NAD => dTDP + NADP + H+ in the cytosol. NAD kinase (dTTP) (EC 2.7.1.23), encoded by WP_087333959.1.
- Palmitoyllipoteichoic acid (n=24), linked, unsubstituted + 24 UDP-N-acetylglucosamine <=> Palmitoyllipoteichoic acid (n=24), linked, N-acetyl-D-glucosamine + 24 UDP in the cytosol. palmitoyl-lipoteichoic acid synthesis (n=24), linked, N-acetylglucosamine substituted (EC 2.7.8.-), encoded by WP_087334298.1.
- gly-pro-L + H2O => L-Proline + Glycine in the cytosol. methionyl aminopeptidase, encoded by WP_087335621.1 or WP_087335700.1 or WP_087339250.1.
- L-Lactate + Ubiquinone-8 => Ubiquinol-8 + Pyruvate in the cytosol. lactate oxidation (EC 1.1.2.3), encoded by WP_087338136.1.
- UTP + Pyruvate => UDP + Phosphoenolpyruvate + H+ in the cytosol. UTP:pyruvate 2-O-phosphotransferase (EC 2.7.1.40), encoded by WP_087339255.1 or WP_087335421.1.
- Reducedferredoxin + CO2 + Acetyl-CoA + H+ <=> Oxidizedferredoxin + CoA + Pyruvate in the cytosol. pyruvate ferredoxin oxidoreductase (EC 1.2.7.1), encoded by WP_087336944.1.